output_orthofinder_from_ec042 (PaulineGHG/aucomana): aerobic respiration III (alternative oxidase pathway)
Organism: an organism or community that the file does not name
3 reactions and 20 genes.

reaction | equation | compartment | EC | gene rule | PMID
NADH-DEHYDROG-A-RXN: NADH dehydrogenase | 5 H+ [cytosol] + a ubiquinone [cytosol] + NADH [cytosol] <-> 4 H+ [extracellular] + NAD+ [cytosol] + an ubiquinol [cytosol] | several | - | (EcHS_A2437) or (EcHS_A2433) or (EcHS_A2434) or (EcHS_A1232) or (EcHS_A2427) or (EcHS_A2436) or (EcHS_A2430) or (EcHS_A2429) or (EcHS_A2435) or (EcHS_A2431) or (EcHS_A2426) or (EcHS_A2432) or (EcHS_A2425) or (EcHS_A2428) | -
RXN-6883: cytochrome d ubiquinol oxidase subunit 2 | 2 an ubiquinol + dioxygen -> 2 a ubiquinone + 2 H2O | cytosol | - | EcHS_A0786 | -
SUCCINATE-DEHYDROGENASE-UBIQUINONE-RXN: fumarate reductase | a ubiquinone + succinate -> an ubiquinol + fumarate | cytosol | - | (EcHS_A0771) or (EcHS_A0769) or (EcHS_A4398) or (EcHS_A4397) or (EcHS_A0772) | -